Cardiolipin Biosynthesis CL(18:1(9Z)/16:1(9Z)/20:4(5Z,8Z,11Z,14Z)/18:2(9Z,11Z)) (PW297415)

Organism: Mus musculus
Category: Metabolic
Propagated by homology from PW216041

Reactions among these elements:
1. Dihydroxyacetone phosphate + NADH => Glycerol 3-phosphate + NAD; catalyst: Glycerol-3-phosphate dehydrogenase [NAD(+)], cytoplasmic (Gpd1)
2. Oleoyl-CoA + Glycerol 3-phosphate => Coenzyme A + LysoPA(18:1(9Z)/0:0); catalyst: Glycerol-3-phosphate acyltransferase (Gpam), glycerol-3-phosphate acyltransferase
3. LysoPA(18:1(9Z)/0:0) + Palmitoleyl-CoA => PA(18:1(9Z)/16:1(9Z)) + Coenzyme A; catalyst: 1-Acyl-sn-glycerol-3-phosphate acyltransferase epsilon (Agpat5)
4. Cytidine triphosphate + PA(18:1(9Z)/16:1(9Z)) => Pyrophosphate + CDP-DG(18:1(9Z)/16:1(9Z)); catalyst: Phosphatidate cytidylyltransferase 2 (Cds2)
5. CDP-DG(18:1(9Z)/16:1(9Z)) + Glycerol 3-phosphate => PGP(18:1(9Z)/16:1(9Z)) + Cytidine monophosphate; catalyst: CDP-diacylglycerol--glycerol-3-phosphate 3-phosphatidyltransferase, mitochondrial (Pgs1)

Proteins:
Glycerol-3-phosphate dehydrogenase [NAD(+)], cytoplasmic (Gpd1, P13707); Glycerol-3-phosphate dehydrogenase [NAD(+)], cytoplasmic (Gpd1, Q5DTS5); 1-Acyl-sn-glycerol-3-phosphate acyltransferase epsilon (Agpat5, Q9D1E8); 1-acyl-sn-glycerol-3-phosphate acyltransferase epsilon (Agpat5, Q8CGN6); Phosphatidate cytidylyltransferase 2 (Cds2, Q99L43); Phosphatidate cytidylyltransferase 2 (Cds2, Q6NSU1); CDP-diacylglycerol--glycerol-3-phosphate 3-phosphatidyltransferase, mitochondrial (Pgs1, Q8BHF7); CDP-diacylglycerol--glycerol-3-phosphate 3-phosphatidyltransferase, mitochondrial (Pgs1, Q8R4R7); Phosphatidylglycerophosphatase and protein-tyrosine phosphatase 1 (Ptpmt1, Q66GT5); Phosphatidylglycerophosphatase and protein-tyrosine phosphatase 1 (Ptpmt1, Q9D622); Glycerol-3-phosphate acyltransferase; Cardiolipin synthase

Genes in the diagram:
Gpam, Crls1

Metabolites:
CDP-DG(18:1(9Z)/16:1(9Z)); Coenzyme A; Cytidine monophosphate; Cytidine triphosphate; Dihydroxyacetone phosphate; Glycerol 3-phosphate; Hydrogen Ion; LysoPA(18:1(9Z)/0:0); NAD; NADH; Oleoyl-CoA; PA(18:1(9Z)/16:1(9Z)); Palmitoleyl-CoA; PG(16:0/16:0); PGP(18:1(9Z)/16:1(9Z)); Phosphate; Pyrophosphate; Water

Summary:
Cardiolipin (CL) is an important component of the inner mitochondrial membrane where it constitutes about 20% of the total lipid composition. It is essential for the optimal function of numerous enzymes that are involved in mitochondrial energy metabolism (Wikipedia). Cardiolipin biosynthesis occurs mainly in the mitochondria, but there also exists an alternative synthesis route for CDP-diacylglycerol that takes place in the endoplasmic reticulum. This second route may supplement this pathway. All membrane-localized enzymes are coloured dark green in the image. First, dihydroxyacetone phosphate (or glycerone phosphate) from glycolysis is used by the cytosolic enzyme glycerol-3-phosphate dehydrogenase [NAD(+)] to synthesize sn-glycerol 3-phosphate. Second, the mitochondrial outer membrane enzyme glycerol-3-phosphate acyltransferase esterifies an acyl-group to the sn-1 position of sn-glycerol 3-phosphate to form 1-acyl-sn-glycerol 3-phosphate (lysophosphatidic acid or LPA). Third, the enzyme 1-acyl-sn-glycerol-3-phosphate acyltransferase converts LPA into phosphatidic acid (PA or 1,2-diacyl-sn-glycerol 3-phosphate) by esterifying an acyl-group to the sn-2 position of the glycerol backbone. PA is then transferred to the inner mitochondrial membrane to continue cardiolipin synthesis. Fourth, magnesium-dependent phosphatidate cytidylyltransferase catalyzes the conversion of PA into CDP-diacylglycerol. Fifth, CDP-diacylglycerol--glycerol-3-phosphate 3-phosphatidyltransferase synthesizes phosphatidylglycerophosphate (PGP). Sixth, phosphatidylglycerophosphatase and protein-tyrosine phosphatase dephosphorylates PGP to form phosphatidylglycerol (PG). Last, cardiolipin synthase catalyzes the synthesis of cardiolipin by transferring a phosphatidyl group from a second CDP-diacylglycerol to PG. It requires a divalent metal cation cofactor.